One subsystem of Anaerotruncus_sp__G3(2012)_SEED_model (LuisSoares/MMinte), a genome-scale metabolic model of Anaerotruncus sp. G3(2012): 3 reactions and 3 genes.
The model file names no subsystems; reactions are grouped by the subsystem or pathway that their identifiers have in BiGG, VMH, KEGG or MetaCyc, so a group may be only a fragment of its pathway.

1. trans-2-Methyl-5-isopropylhexa-2,5-dienal dehydrogenase, EC 1.2.1.-
   H2O + NAD + trans-2-Methyl-5-isopropylhexa-2,5-dienal <-> NADH + 2 H+ + trans-2-Methyl-5-isopropylhexa-2,5-dienoic acid  (cytosol_0)
   Genes: fig|1235835.3.peg.1657 or RefSeq.1235835.3.ASTA01000031.CDS.268781.269860.rev

2. cis-2-Methyl-5-isopropylhexa-2,5-dienal dehydrogenase, EC 1.2.1.-
   H2O + NAD + cis-2-Methyl-5-isopropylhexa-2,5-dienal <-> NADH + 2 H+ + cis-2-Methyl-5-isopropylhexa-2,5-dienoic acid  (cytosol_0)
   Genes: fig|1235835.3.peg.1657 or RefSeq.1235835.3.ASTA01000031.CDS.268781.269860.rev

3. rxn04238, EC 3.7.1.-
   H2O + 4-Isopropenyl-2-oxy-cyclohexanecarboxyl-CoA <-> H+ + 3-Isopropenylpimelyl-CoA  (cytosol_0)
   Genes: fig|1235835.3.peg.3345

Genes: fig|1235835.3.peg.1657, RefSeq.1235835.3.ASTA01000031.CDS.268781.269860.rev, fig|1235835.3.peg.3345

Subsystem: Limonene and pinene degradation